Peptidoglycan biosynthesis in Prochlorococcus marinus (strain MIT 9301)
Subsystem of Path2Models BMID000000141747, a genome-scale metabolic model of Prochlorococcus marinus (strain MIT 9301). It holds 14 reactions and 10 genes.
The model assigns no subsystems; reactions are grouped by the KEGG pathway of their KEGG reaction, so a group may be only a fragment of its pathway. Arrows are two-way because the pipeline did not curate directions.

reaction | equation | compartment | EC | gene rule | PMID
MNXR5251_i: UDP-N-acetylmuramoyl-L-alanyl-D-glutamyl-meso-2,6-diaminoheptanedioate:D-alanyl-D-alanine ligase(ADP-forming) | H(+) + UDP-N-acetylmuramoyl-L-alanyl-D-glutamyl-6-carboxy-L-lysyl-D-alanyl-D-alanine + ADP + phosphate ⇌ UDP-N-acetylmuramoyl-L-alanyl-D-gamma-glutamyl-meso-2,6-diaminoheptanedioate(4-) + ATP + D-alanyl-D-alanine | intracellular | 6.3.2.10, 6.3.2.15 | P9301_06361 | -
MNXR614_i: D-alanine:D-alanine ligase (ADP-forming) | H(+) + D-alanyl-D-alanine + ADP + phosphate ⇌ 2 D-alanine zwitterion + ATP | intracellular | 6.3.2.4 | P9301_14921 | -
MNXR56012_i: UDP-N-acetylmuramoyl-L-alanyl-D-glutamyl-L-lysine:alanyl-D-alanine ligase (ADP-forming) | H(+) + ADP + UDP-N-acetyl-alpha-D-muramoyl-L-alanyl-gamma-D-glutamyl-L-lysyl-D-alanyl-D-alanine + phosphate ⇌ ATP + D-alanyl-D-alanine + UDP-N-acetylmuramoyl-L-alanyl-D-gamma-glutamyl-L-lysine(3-) | intracellular | 6.3.2.10 | P9301_06361 | -
MNXR5186_i: UDP-N-acetylmuramoyl-L-alanyl-D-glutamate:(L)-meso-2,6-diaminoheptanedioate gamma-ligase (ADP-forming) | H(+) + UDP-N-acetylmuramoyl-L-alanyl-D-gamma-glutamyl-meso-2,6-diaminoheptanedioate(4-) + ADP + phosphate ⇌ ATP + meso-2,6-diaminopimelic acid dizwitterion + UDP-N-acetylmuramoyl-L-alanyl-D-glutamate(4-) | intracellular | 6.3.2.13 | P9301_04321 | -
MNXR5205_i: UDP-N-acetylmuramoyl-L-alanine:D-glutamate ligase(ADP-forming) | H(+) + ADP + phosphate + UDP-N-acetylmuramoyl-L-alanyl-D-glutamate(4-) ⇌ UDP-N-acetylmuramoyl-L-alaninate(3-) + ATP + D-glutamate | intracellular | 6.3.2.9 | P9301_15511 | -
MNXR55986_i: UDP-N-acetylmuramate:L-alanine ligase (ADP-forming) | H(+) + UDP-N-acetylmuramoyl-L-alaninate(3-) + ADP + phosphate ⇌ ATP + L-alanine zwitterion + UDP-N-acetyl-alpha-D-muramate | intracellular | 6.3.2.8 | P9301_00211 | -
MNXR56251_i: UDP-N-acetylmuramate:NADP+ oxidoreductase | H(+) + NADH(2-) + UDP-N-acetyl-3-O-(1-carboxylatovinyl)-alpha-D-glucosamine ⇌ UDP-N-acetyl-alpha-D-muramate + NAD(+) | intracellular | 1.1.1.158 | P9301_00201 | -
MNXR55988_i: UDP-N-acetylmuramate:NADP+ oxidoreductase | H(+) + UDP-N-acetyl-3-O-(1-carboxylatovinyl)-alpha-D-glucosamine + NADPH ⇌ NADP(+) + UDP-N-acetyl-alpha-D-muramate | intracellular | 1.1.1.158 | P9301_00201 | -
MNXR56541_i: undecaprenyl-diphosphate phosphohydrolase | H2O + Undecaprenyl diphosphate ⇌ H(+) + ditrans,octacis-undecaprenyl phosphate + phosphate | intracellular | 3.6.1.27 | P9301_09021 | -
MNXR59903_i: UDPMurAc(oyl-L-Ala-D-gamma-Glu-L-Lys-D-Ala-D-Ala):undecaprenyl-phosphate phospho-N-acetylmuramoyl-pentapeptide-transferase | undecaprenyldiphosphonato-N-acetylmuramoyl-L-alanyl-D-gamma-glutamyl-L-lysyl-D-alanyl-D-alanine + UMP(2-) ⇌ UDP-N-acetyl-alpha-D-muramoyl-L-alanyl-gamma-D-glutamyl-L-lysyl-D-alanyl-D-alanine + ditrans,octacis-undecaprenyl phosphate | intracellular | 2.7.8.13 | P9301_19001 | -
MNXR36199_i: UDP-N-acetylmuramoyl-L-alanyl-gamma-D-glutamyl-meso-2,6-diaminopimeloyl-D-alanyl-D-alanine:undecaprenyl-phosphate phospho-N-acetylmuramoyl-pentapeptide-transferase | UDP-N-acetylmuramoyl-L-alanyl-D-glutamyl-6-carboxy-L-lysyl-D-alanyl-D-alanine + ditrans,octacis-undecaprenyl phosphate ⇌ N-acetylmuramoyl-L-alanyl-D-glutamyl-meso-2,6-diaminopimelyl-D-alanyl-D-alanine-diphosphoundecaprenol + UMP(2-) | intracellular | 2.7.8.13 | P9301_19001 | -
MNXR55985_i: UDP-N-acetyl-D-glucosamine:undecaprenyl-diphospho-N-acetylmuramoyl-L-alanyl-gamma-D-glutamyl-meso-2,6-diaminopimeloyl-D-alanyl-D-alanine 4-beta-N-acetylglucosaminlytransferase | H(+) + N-acetylmuramoyl-L-alanyl-D-glutamyl-meso-2,6-diaminopimelyl-D-alanyl-D-alanine-diphosphoundecaprenyl-N-acetylglucosamine + UDP ⇌ N-acetylmuramoyl-L-alanyl-D-glutamyl-meso-2,6-diaminopimelyl-D-alanyl-D-alanine-diphosphoundecaprenol + UDP-N-acetyl-alpha-D-glucosamine(2-) | intracellular | 2.4.1.227 | P9301_02171 | -
MNXR55980_i: Phosphoenolpyruvate:UDP-N-acetyl-D-glucosamine 1-carboxyvinyl-transferase | UDP-N-acetyl-alpha-D-glucosamine(2-) + phosphoenolpyruvate ⇌ UDP-N-acetyl-3-O-(1-carboxylatovinyl)-alpha-D-glucosamine + phosphate | intracellular | 2.5.1.7 | P9301_14851 | -
MNXR55984_i: UDP-N-acetyl-D-glucosamine:N-acetyl-alpha-D-muramyl(oyl-L-Ala-gamma-D-Glu-L-Lys-D-Ala-D-Ala)-diphosphoundecaprenol 4-beta-N-acetylglucosaminlytransferase | H(+) + undecaprenyldiphosphonato-N-acetyl-(N-acetylglucosaminyl)muramoyl-L-alanyl-gamma-D-glutamyl-L-lysyl-D-alanyl-D-alanine + UDP ⇌ undecaprenyldiphosphonato-N-acetylmuramoyl-L-alanyl-D-gamma-glutamyl-L-lysyl-D-alanyl-D-alanine + UDP-N-acetyl-alpha-D-glucosamine(2-) | intracellular | 2.4.1.227 | P9301_02171 | -

Genes: P9301_06361, P9301_04321, P9301_00211, P9301_15511, P9301_14921, P9301_14851, P9301_00201, P9301_09021, P9301_02171, P9301_19001